Galactose Metabolism (SMP0412507)

Organism: Escherichia coli APEC O1
Category: Metabolite Pathway / Metabolic

Summary
Galactose can be synthesized through two pathways: melibiose degradation involving an alpha galactosidase and lactose degradation involving a beta galactosidase. Melibiose is first transported inside the cell through the melibiose:Li+/Na+/H+ symporter. Once inside the cell, melibiose is degraded through alpha galactosidase into an alpha-D-galactose and a beta-D-glucose. The beta-D-glucose is phosphorylated by a glucokinase to produce a beta-D-glucose-6-phosphate which can spontaneously be turned into a alpha D glucose 6 phosphate. This alpha D-glucose-6-phosphate is metabolized into a glucose -1-phosphate through a phosphoglucomutase-1. The glucose -1-phosphate is transformed into a uridine diphosphate glucose through UTP--glucose-1-phosphate uridylyltransferase. The product, uridine diphosphate glucose, can undergo a reversible reaction in which it can be turned into uridine diphosphategalactose through an UDP-glucose 4-epimerase. Galactose can also be produced by lactose degradation involving a lactose permease to uptake lactose from the environment and a beta-galactosidase to turn lactose into Beta-D-galactose. Beta-D-galactose can also be uptaken from the environment through a galactose proton symporter. Galactose is degraded through the following process: Beta-D-galactose is introduced into the cytoplasm through a galactose proton symporter, or it can be synthesized from an alpha lactose that is introduced into the cytoplasm through a lactose permease. Alpha lactose interacts with water through a beta-galactosidase resulting in a beta-D-glucose and beta-D-galactose. Beta-D-galactose is isomerized into D-galactose. D-Galactose undergoes phosphorylation through a galactokinase, hence producing galactose 1 phosphate. On the other side of the pathway, a gluose-1-phosphate (product of the interaction of alpha-D-glucose 6-phosphate with a phosphoglucomutase resulting in a alpha-D-glucose-1-phosphate, an isomer of Glucose 1-phosphate, or an isomer of Beta-D-glucose 1-phosphate) interacts with UTP and a hydrogen ion in order to produce a uridine diphosphate glucose. This is followed by the interaction of galactose-1-phosphate with an established amount of uridine diphosphate glucose through a galactose-1-phosphate uridylyltransferase, which in turn output a glucose-1-phosphate and a uridine diphosphate galactose. The glucose -1-phosphate is transformed into a uridine diphosphate glucose through UTP--glucose-1-phosphate uridylyltransferase. The product, uridine diphosphate glucose, can undergo a reversible reaction in which it can be turned into uridine diphosphategalactose through an UDP-glucose 4-epimerase, and so the cycle can keep going as long as more lactose or galactose is imported into the cell

References
PMID 3158881, PMID 8905232, PMID 9278503, PMID 6313347, PMID 17126292, PMID 9097039, PMID 16738553, PMID 1530890